Model Exported from COBRA Toolbox (LucianaMartins26/DielModels): genome-scale metabolic model of Arabidopsis thaliana
File aragem_photo.xml in the GitHub repository LucianaMartins26/DielModels.

The model has 1601 reactions, 1737 metabolites and 1404 genes. Metabolites by compartment: unknownCompartment3 1476, unknownCompartment6 105, unknownCompartment8 58, unknownCompartment5 53, unknownCompartment2 38, unknownCompartment7 5, unknownCompartment1 1, unknownCompartment4 1.

Subsystems (reactions, genes):
- Purine metabolism: 101, 146
- Pyrimidine metabolism: 74, 26
- Fatty acid biosynthesis: 72, 22
- Biosynthesis of steroids: 54, 115
- Flavonoid biosynthesis: 47, 18
- Carbon fixation: 44, 71
- Starch and sucrose metabolism: 42, 100
- Fatty acid metabolism: 35, 28
- Glycolysis / Gluconeogenesis: 33, 60
- Pyruvate metabolism: 33, 57
- Valine, leucine and isoleucine degradation: 32, 31
- Glycine, serine and threonine metabolism: 30, 40
- Glutamate metabolism: 29, 31
- Pentose phosphate pathway: 29, 41
- Glycerophospholipid metabolism: 28, 23
- Polyunsaturated fatty acid biosynthesis: 28, 18
- Arginine and proline metabolism: 27, 29
- Porphyrin and chlorophyll metabolism: 25, 24
- Nitrogen metabolism: 23, 34
- Galactose metabolism: 23, 25
- Urea cycle and metabolism of amino groups: 22, 18
- Citrate cycle (TCA cycle): 22, 33
- Methionine metabolism: 21, 27
- N-Glycan biosynthesis: 21, 43
- Aminoacyl-tRNA biosynthesis: 21, 31
- Alanine and aspartate metabolism: 20, 34
- Tryptophan metabolism: 20, 43
- Fructose and mannose metabolism: 20, 54
- Diterpenoid biosynthesis: 20, 11
- Glyoxylate and dicarboxylate metabolism: 19, 25
- Metabolism of xenobiotics by cytochrome P450: 19, 17
- pathway not found: 19, 44
- alpha-Linolenic acid metabolism: 19, 20
- Valine, leucine and isoleucine biosynthesis: 18, 29
- Butanoate metabolism: 18, 33
- Phenylalanine, tyrosine and tryptophan biosynthesis: 18, 33
- Tyrosine metabolism: 18, 24
- Folate biosynthesis: 18, 27
- Stilbene, coumarine and lignin biosynthesis: 18, 157
- Carotenoid biosynthesis - General: 17, 6
- Glutathione metabolism: 16, 33
- One carbon pool by folate: 16, 17
- Brassinosteroid biosynthesis: 16, 6
- Propanoate metabolism: 15, 22
- Histidine metabolism: 15, 24
- Ubiquinone biosynthesis: 15, 73
- Ascorbate and aldarate metabolism: 14, 20
- Lysine degradation: 14, 18
- Lysine biosynthesis: 14, 12
- Glycerolipid metabolism: 14, 36
- Selenoamino acid metabolism: 14, 29
- Phosphatidylinositol signaling system: 13, 24
- Pantothenate and CoA biosynthesis: 12, 7
- Aminosugars metabolism: 12, 14
- Nucleotide sugars metabolism: 12, 20
- Cysteine metabolism: 12, 20
- Inositol phosphate metabolism: 12, 25
- Nicotinate and nicotinamide metabolism: 11, 67
- beta-Alanine metabolism: 11, 15
- Benzoate degradation via CoA ligation: 11, 18
- Reductive carboxylate cycle (CO2 fixation): 11, 26
- Cyanoamino acid metabolism: 11, 21
- Limonene and pinene degradation: 11, 86
- Pentose and glucuronate interconversions: 10, 32
- Riboflavin metabolism: 9, 8
- Terpenoid biosynthesis: 9, 17
- Sphingolipid metabolism: 9, 78
- Phenylpropanoid biosynthesis: 9, 73
- Cofactors and Vitamins Pool: 8, 0
- Sulfur metabolism: 8, 7
- Thiamine metabolism: 8, 5
- Phenylalanine metabolism: 7, 81
- Biotin metabolism: 7, 6
- Bile acid biosynthesis: 7, 12
- Glycosphingolipid biosynthesis - neo-lactoseries: 7, 22
- 1- and 2-Methylnaphthalene degradation: 7, 10
- Coumarine and phenylpropanoid biosynthesis (Lignin subunit: 7, 12
- Beta oxidation: 7, 2
- Zeatin biosynthesis: 7, 14
- Synthesis and degradation of ketone bodies: 6, 6
- Methane metabolism: 6, 80
- Alkaloid biosynthesis II: 6, 21
- Streptomycin biosynthesis: 6, 10
- Lipopolysaccharide biosynthesis: 6, 3
- Peptidoglycan biosynthesis: 6, 5
- Phosphate transporter/Dicarboxylate translocator: 5, 2
- Vitamin B6 metabolism: 5, 5
- Fluorene degradation: 5, 74
- Benzoate degradation via hydroxylation: 5, 2
- Androgen and estrogen metabolism: 5, 12
- Arachidonic acid metabolism: 5, 9
- Ether lipid metabolism New!: 5, 10
- Naphthalene and anthracene degradation: 5, 64
- Caffeine metabolism: 5, 2
- Oxigen transport: 4, 0
- Styrene degradation: 4, 4
- gamma-Hexachlorocyclohexane degradation: 4, 74
- Aminophosphonate metabolism: 4, 12
- 1,1,1-Trichloro-2,2-bis(4-chlorophenyl)ethane (DDT) degradation: 4, 6
- Lipoic acid metabolism: 4, 4
- Glycosaminoglycan degradation: 4, 5
- NH3 transport: 3, 2
- Citrate transporter: 3, 1
- Oxaloacetate transporter: 3, 0
- ATP transporter: 3, 1
- Proton transporter: 3, 0
- Inositol metabolism: 3, 2
- Alkaloid biosynthesis I: 3, 0
- Taurine and hypotaurine metabolism: 3, 1
- Monoterpenoid biosynthesis: 3, 2
- C21-Steroid hormone metabolism: 3, 1
- Glycosylphosphatidylinositol(GPI)-anchor biosynthesis: 3, 22
- Glycosphingolipid biosynthesis - globoseries: 3, 4
- &quot: 3, 2
- Valine, leucine and isoleucine biosynthesis (&quot: 3, 2
- coniferyl alcohol)): 3, 3
- Retinol metabolism: 3, 8
- Geraniol degradation: 3, 5
- Fluorobenzoate degradation: 3, 3
- H2O transport: 2, 1
- Maltose transporter: 2, 1
- Pyruvate transporter: 2, 0
- Malate transporter/Dicarboxylate translocator: 2, 2
- Glutamate transporter: 2, 1
- Serine transporter: 2, 0
- ADP transporter: 2, 0
- AMP transporter: 2, 0
- CoA: 2, 0
- H2O transporter: 2, 0
- Glutamine transporter: 2, 0
- Succinate transporter: 2, 0
- L-Ornithine transporter: 2, 0
- L-Citrulline transporter: 2, 0
- Malate transporter: 2, 2
- Sulfate transporter: 2, 0
- Glycolate transporter: 2, 0
- alpha-ketoglutarate translocator: 2, 1
- Glycerate transport: 2, 0
- (Transmembrane) Ascorbate and aldarate metabolism: 2, 2
- Phenylalanine, tyrosine and tryptophan biosynthesis (phenylalanine): 2, 0
- Indole and ipecac alkaloid biosynthesis: 2, 6
- Ethylbenzene degradation: 2, 6
- Nitrobenzene degradation: 2, 12
- Glycosphingolipid biosynthesis - ganglioseries: 2, 4
- Glycosphingolipid biosynthesis - lactoseries: 2, 1
- Caprolactam degradation: 2, 7
- Glycolysis: 2, 6
- Gluconeogenesis: 2, 0
- leucine&quot: 2, 2
- Non enzymatic reaction: 2, 1
- Sinapyl alcohol)): 2, 2
- Glucose isomeres: 2, 0
- Oxidative phosphorilation (overall in mitochondria): 2, 0
- Ferredoxin transhydrogenase: 2, 5
- Anthocyanin biosynthesis: 2, 1
- Glucose drain: 1, 0
- Sucrose drain: 1, 0
- Cellulose drain: 1, 0
- Starch drain: 1, 0
- Xylose drain (Hemicellulose): 1, 0
- Glutamate drain: 1, 0
- Alanine drain: 1, 0
- Aspartate drain: 1, 0
- Glycine drain: 1, 0
- Serine drain: 1, 0
- Threonine drain: 1, 0
- Mehionine drain: 1, 0
- Cysteine drain: 1, 0
- Valine drain: 1, 0
- Leucine drain: 1, 0
- Isoleucine drain: 1, 0
- Glutamine drain: 1, 0
- Arginine drain: 1, 0
- Proline drain: 1, 0
- Lysine drain: 1, 0
- Histidine drain: 1, 0
- Phenylalanine drain: 1, 0
- Tyrosine drain: 1, 0
- Tryptophan drain: 1, 0
- Asparagine drain: 1, 0
- 4-Coumaryl alcohol drain: 1, 0
- Coniferyl alcohol drain: 1, 0
- Sinapyl alcohol drain: 1, 0
- Fructose drain: 1, 0
- FA biomass drain: 1, 0
- dATP drain: 1, 0
- dGTP drain: 1, 0
- dCTP drain: 1, 0
- dTTP drain: 1, 0
- ATP drain: 1, 0
- GTP drain: 1, 0
- CTP drain: 1, 0
- UTP drain: 1, 0
- Biomass synthesis (Leaf): 1, 0
- CO2 transport: 1, 0
- Nitrate assimilation (NO3): 1, 1
- Glutamate transport: 1, 0
- Glutamine transport: 1, 0
- Aspartate transport: 1, 0
- Alanine transport: 1, 0
- Serine transport: 1, 0
- H2S transport: 1, 0
- Sulfate transporter (SO4)-2: 1, 2
- Glucose transport: 1, 1
- Fructose transport: 1, 0
- photons: 1, 0
- Sucrose exported: 1, 1
- Phosphate transport: 1, 0
- Aspartate transporter: 1, 0
- alpha-ketoglutarate transporters: 1, 1
- Glycine transporter: 1, 0
- CO2 transporter: 1, 0
- Acetate transporter: 1, 0
- ThPP transporter: 1, 0
- Glucose translocator: 1, 0
- CO2 fixation: 1, 0
- phosphoenolpyruvate transporter: 1, 1
- 2-phosphoglycerate transporter: 1, 1
- alpha-D-Glucose 6-phosphate transporter: 1, 4
- Triose phosphate translocator (G3P): 1, 1
- Triose phosphate trasnlocator (glyceroneP): 1, 1
- Triose phosphate translocator (3-phosphoglycerate): 1, 1
- Nitrite transporter: 1, 0
- Fatty accid in plastid: 1, 0
- Nitrate transporter: 1, 1
- Sucrose transporter: 1, 1
- Glycine transport: 1, 0
- Glutamate translocator: 1, 0
- Fatty acid transporter(for beta oxidation): 1, 1
- Isocitrate transporter: 1, 0
- Phenylalanine, tyrosine and tryptophan biosynthesis Phenylalanine, tyrosine and tryptophan biosynthesis: 1, 7
- Novobiocin biosynthesis: 1, 0
- Reactions with no subsystem: 1, 1
- Phenylalanine, tyrosine and tryptophan biosynthesis Phenylalanine, tyrosine and tryptophan biosynthesis (phenylalanine): 1, 3
- Pyrophosphate hydrolysis: 1, 6
- leucine): 1, 0
- Nitrogen metabolism (precursor for arginine): 1, 0
- Phenylalanine, tyrosine and tryptophan biosynthesis (triptophan): 1, 0
- Phenylalanine, tyrosine and tryptophan biosynthesis (tyrosine): 1, 3
- One carbon pool by folate (histidine): 1, 1
- Purine metabolism (histidine): 1, 1
- 4comaryl alcohol)): 1, 2
- Sinapyl alcohol)) Phenylpropanoid biosynthesis: 1, 9
- ATP and NADPH generate from light (overall reaction in chloroplast): 1, 0
- TCA cycle: 1, 4
- Catalase/peroxidase: 1, 3
- Glycine, serine and threonine metabolism, photorespiration: 1, 0
- Glyoxylate and dicarboxylate metabolism, photorespiration: 1, 0
- Ascorbate and alderate metabolism: 1, 0
- Ether lipid metabolism: 1, 0
- 1,4-Dichlorobenzene degradation: 1, 1